Nitrosomonas_europaea_ATCC_19718_SEED_model (chaplenf/microBiome-v3.4): Riboflavin metabolism
Organism: Nitrosomonas europaea ATCC 19718
9 reactions and 5 genes.
The model file names no subsystems; reactions are grouped by the subsystem or pathway that their identifiers have in BiGG, VMH, KEGG or MetaCyc, so a group may be only a fragment of its pathway.

reaction | equation | compartment | EC | gene rule | PMID
pyrimidine phosphatase | H2O + 5-Amino-6--5-phosphoribitylaminouracil -> Phosphate + H+ + 4--1-D-Ribitylamino-5-aminouracil | cytosol | 3.1.3.- | - | -
6,7-Dimethyl-8-(1-D-ribityl)lumazine:6,7-dimethyl-8-(1-D-ribityl) | 4--1-D-Ribitylamino-5-aminouracil + 3-4-dihydroxy-2-butanone4-phosphate <-> 2 H2O + Phosphate + H+ + 6-7-Dimethyl-8--1-D-ribityllumazine | cytosol | 2.5.1.9 | peg.2445 | -
6,7-Dimethyl-8-(1-D-ribityl)lumazine:6,7-dimethyl-8-(1-D-ribityl) | 2 6-7-Dimethyl-8--1-D-ribityllumazine -> Riboflavin + 4--1-D-Ribitylamino-5-aminouracil | cytosol | 2.5.1.9 | peg.2443 | -
ATP:riboflavin 5'-phosphotransferase | ATP + Riboflavin <-> ADP + FMN | cytosol | 2.7.1.26 | peg.1106 | -
ATP:FMN adenylyltransferase | ATP + FMN -> PPi + FAD | cytosol | 2.7.7.2 | peg.1106 | -
5-amino-6-(5-phosphoribitylamino)uracil:NADP+ 1'-oxidoreductase | NADP + 5-Amino-6--5-phosphoribitylaminouracil <-> NADPH + H+ + 5-Amino-6--5-phosphoribosylaminouracil | cytosol | 1.1.1.193 | peg.766 | -
3,4-Dihydroxy-2-butanone 4-phosphate synthase | D-Ribulose5-phosphate -> Formate + H+ + 3-4-dihydroxy-2-butanone4-phosphate | cytosol | 4.1.99.12 | peg.2444 | -
GTP 7,8-8,9-dihydrolase (pyrophosphate-forming) | 3 H2O + GTP -> PPi + Formate + H+ + 2,5-Diamino-6-(5'-phosphoribosylamino)-4-pyrimidineone | cytosol | 3.5.4.25 | peg.2444 | -
2,5-Diamino-6-hydroxy-4-(5-phosphoribosylamino)-pyrimidine | H2O + H+ + 2,5-Diamino-6-(5'-phosphoribosylamino)-4-pyrimidineone -> NH3 + 5-Amino-6--5-phosphoribosylaminouracil | cytosol | 3.5.4.26 | peg.766 | -

Genes: peg.766, peg.1106, peg.2444, peg.2445, peg.2443